KBase model GCF_001042675.1: Oxidative Phosphorylation
Organism: Parascardovia denticolens DSM 10105 = JCM 12538
3 reactions and 3 genes.
The model file names no subsystems; reactions are grouped by the subsystem or pathway that their identifiers have in BiGG, VMH, KEGG or MetaCyc, so a group may be only a fragment of its pathway.

- FADH2 + Ubiquinone-8 -> FAD + H+ + Ubiquinol-8 in the cytosol. succinate dehyrdogenase, encoded by PSDT_RS03000 and PSDT_RS03005.
- L-Lactate + Ubiquinone-8 -> Pyruvate + Ubiquinol-8 in the cytosol. lactate oxidation (EC 1.1.2.3), encoded by PSDT_RS02560.
- L-Lactate + Menaquinone 8 -> Pyruvate + Menaquinol 8 in the cytosol. L-Lactate dehydrogenase (menaquinone) (EC 1.1.2.3), encoded by PSDT_RS02560.